Photosynthesis in an organism or community that the file does not name
Subsystem of ModelinRefCondition_thmpp (SystemsBioinformatics/cbmpy), a genome-scale metabolic model of an organism or community that the file does not name. It holds 11 reactions.
The model file names no subsystems; reactions are grouped by the subsystem or pathway that their identifiers have in BiGG, VMH, KEGG or MetaCyc, so a group may be only a fragment of its pathway.

1. Mehler reaction (MEHLER), EC 1.6.3.2
   H+ + 0.5 O2 + NADPH -> H2O + NADP+  (cytosol)

2. photosystem I (ferrocytochrome) (PSI_2)
   2 Ferrocytochrome c6 [thylakoid lumen] + 2 Oxidized ferredoxin [cytosol] + 2 Photon [cytosol] -> 2 Ferricytochrome c6 [thylakoid lumen] + 2 Reduced ferredoxin [cytosol]

3. ferredoxin---NADP+ reductase (FNOR), EC 1.18.1.2
   H+ + NADP+ + 2 Reduced ferredoxin <-> NADPH + 2 Oxidized ferredoxin  (cytosol)

4. photosystem I (plastocyanin) (PSI)
   2 Plastocyanin(Cu+) [thylakoid lumen] + 2 Oxidized ferredoxin [cytosol] + 2 Photon [cytosol] -> 2 Plastocyanin(Cu2+) [thylakoid lumen] + 2 Reduced ferredoxin [cytosol]

5. Cyclic Electron Flow (FQR)
   2 H+ [cytosol] + Plastoquinone [thylakoid lumen] + 2 Reduced ferredoxin [cytosol] -> Plastoquinol [thylakoid lumen] + 2 Oxidized ferredoxin [cytosol]

6. cytochrome oxidase bd (plastocianine-8_ 2 protons) (lumen) (CYTBDu)
   Plastoquinol + 0.5 O2 -> Plastoquinone + H2O  (thylakoid lumen)

7. photosystem II (PSII)
   2 H+ [cytosol] + Plastoquinone [thylakoid lumen] + H2O [thylakoid lumen] + 2 Photon [cytosol] -> 2 H+ [thylakoid lumen] + Plastoquinol [thylakoid lumen] + 0.5 O2 [thylakoid lumen]

8. cytochrome b6/f complex (CBFCu)
   2 H+ [cytosol] + Plastoquinol [thylakoid lumen] + 2 Plastocyanin(Cu2+) [thylakoid lumen] -> 4 H+ [thylakoid lumen] + Plastoquinone [thylakoid lumen] + 2 Plastocyanin(Cu+) [thylakoid lumen]

9. cytochrome c oxidase, synechocystis (2 protons) (CYO1b2_syn)
   4 H+ [cytosol] + 2 Plastocyanin(Cu+) [thylakoid lumen] + 0.5 O2 [thylakoid lumen] -> 2 H+ [thylakoid lumen] + 2 Plastocyanin(Cu2+) [thylakoid lumen] + H2O [thylakoid lumen]

10. cytochrome b6/f complex (CBFC2)
   2 H+ [cytosol] + 2 Ferricytochrome c6 [thylakoid lumen] + Plastoquinol [thylakoid lumen] -> 4 H+ [thylakoid lumen] + 2 Ferrocytochrome c6 [thylakoid lumen] + Plastoquinone [thylakoid lumen]

11. cytochrome c oxidase, synechocystis (2 protons) (CYO1b_syn)
   4 H+ [cytosol] + 2 Ferrocytochrome c6 [thylakoid lumen] + 0.5 O2 [thylakoid lumen] -> 2 H+ [thylakoid lumen] + 2 Ferricytochrome c6 [thylakoid lumen] + H2O [thylakoid lumen]